2702.149 (emmamglass/bacterialvaginosis_interactions): Exchange and demand reactions
Organism: Gardnerella vaginalis
72 reactions.

Boundary reactions, extracellular, both ways: L-ala-L-gln; Farnesyldiphosphate; Tetrathionate; L-ala-L-his; Quinolinate; Celloheptaose; L-ala-L-leu; Ca2+; L-Prolinylglycine; K+; hexadecanoyl-acp; Mg; fe3; Farnesylfarnesylgeraniol; L-Malate; Ala-Ala; UDP-N-acetylglucosamine; fructoselysine; tetracosanoate; Malonyl-CoA; Acetyl-ACP; Supraene; Oxaloacetate; Dethiobiotin; 3-Methyl-2-oxobutanoate; TPP; Glycerophosphoglycerol; FADH2; dAMP; 5-Methyltetrahydrofolate; Tetradecenoyl-CoA; Co3+; Citrate; 3MOP; L-met-L-ala; Na+; Selenocysteine; Cl-; Selenite; Sulfate; Sphinganine 1-phosphate; L-alanine-D-glutamate-meso-2,6-diaminoheptanedioate-D-alanine; Mn2+; Catechol; Sulfite; methymenaquinol 7; H2O; H+; L-Alanine; L-Arginine; L-Asparagine; L-Aspartate; L-Cysteine; L-Glutamine; L-Glutamate; Glycine; L-Histidine; L-Isoleucine; L-Leucine; L-Lysine; L-Methionine; L-Phenylalanine; L-Proline; L-Serine; L-Threonine; L-Tryptophan; L-Tyrosine; L-Valine; D-Glucose; Co2+; Fe2+.
Boundary reactions, cytosol, leaves the system: Biomass.